Transport, vacuole in Yarrowia lipolytica
Subsystem of Genome-scale model of Yarrowia lipolytica W29 (yhong075-sketch/iyali26_gem), a genome-scale metabolic model of Yarrowia lipolytica. It holds 29 reactions and 17 genes.

reaction | equation | compartment | EC | gene rule | PMID
R853: glutathione transport | glutathione [cytoplasm] => glutathione [vacuole] | several | 7.4.2.10 | COBRAProtein774 [YALI1E30173g] or YALI1_D31719g [YALI1D31719g] or YALI1_A20558g [YALI1A20558g] or YALI1_A17289g [YALI1A17289g] or YALI1_C25190g [YALI1C25190g] or COBRAProtein773 [YALI1E10951g] or YALI1_F39426g [YALI1F39426g] or COBRAProtein601 [YALI1E30014g] or YALI1_F15961g [YALI1F15961g] | - Closed in the default model.
R859: glycogen vacuolar 'transport' via autophagy | glycogen [cytoplasm] => glycogen [vacuole] | several | - | - | - Closed in the default model.
R1138: glucose transport, vacuolar | D-glucose [cytoplasm] => D-glucose [vacuole] | several | - | - | - Closed in the default model.
R1297: phosphate transport | phosphate [cytoplasm] => phosphate [vacuole] | several | - | - | - Closed in the default model.
R1349: trehalose vacuolar transport | trehalose [cytoplasm] => trehalose [vacuole] | several | - | - | - Closed in the default model.
R1363: water diffusion | H2O [cytoplasm] => H2O [vacuole] | several | - | - | - Closed in the default model.
R2033: Ala-Gly transport via proton antiport | Ala-Gly [cytoplasm] <=> Ala-Gly [vacuole] | several | - | - | -
R2035: L-alanine transport (vacuole) | L-alanine [cytoplasm] <=> L-alanine [vacuole] | several | - | - | -
R869: L-asparagine transport | L-asparagine [cytoplasm] + H+_p+1 [vacuole] => H+_p+1 [cytoplasm] + L-asparagine [vacuole] | several | - | YALI1_F37658g [YALI1F37658g] | - Closed in the default model.
R870: L-aspartate transport | H+_p+1 [vacuole] + L-asparagine [vacuole] => H+_p+1 [cytoplasm] + L-asparagine [cytoplasm] | several | - | COBRAProtein791 [YALI1E13514g] | - Closed in the default model.
R925: spermidine transport | spermidine [cytoplasm] + H+_p+1 [vacuole] + 2 H+_p+1 [cytoplasm] => spermidine [vacuole] | several | - | YALI1_A15624g [YALI1A15624g] or YALI1_F10342g [YALI1F10342g] | - Closed in the default model.
R1163: H+ diffusion | H+_p+1 [cytoplasm] => H+_p+1 [vacuole] | several | - | - | - Closed in the default model.
R871: L-aspartate transport | H+_p+1 [vacuole] + L-aspartate [vacuole] => H+_p+1 [cytoplasm] + L-aspartate [cytoplasm] | several | - | YALI1_D14670g [YALI1D14670g] | - Closed in the default model.
R2020: Gly-Asp transport via proton antiport | H+_p+1 [cytoplasm] + Gly-Asp [cytoplasm] <=> H+_p+1 [vacuole] + Gly-Asp [vacuole] | several | - | - | -
R876: L-glutamate transport | H+_p+1 [vacuole] + L-glutamate [vacuole] => H+_p+1 [cytoplasm] + L-glutamate [cytoplasm] | several | - | YALI1_D14670g [YALI1D14670g] | - Closed in the default model.
R2028: Gly-glu transport via proton antiport | H+_p+1 [cytoplasm] + Gly_Glu [cytoplasm] <=> H+_p+1 [vacuole] + Gly_Glu [vacuole] | several | - | - | -
R878: L-glutamine transport | L-glutamine [cytoplasm] + H+_p+1 [vacuole] => H+_p+1 [cytoplasm] + L-glutamine [vacuole] | several | - | YALI1_F37658g [YALI1F37658g] | - Closed in the default model.
R879: L-glutamine transport | H+_p+1 [vacuole] + L-glutamine [vacuole] => H+_p+1 [cytoplasm] + L-glutamine [cytoplasm] | several | - | COBRAProtein791 [YALI1E13514g] | - Closed in the default model.
R2030: Glycine transport (vacuole) | H+_p+1 [cytoplasm] + L-glycine [cytoplasm] <=> H+_p+1 [vacuole] + L-glycine [vacuole] | several | - | - | -
R882: L-isoleucine transport | L-isoleucine [cytoplasm] + H+_p+1 [vacuole] => H+_p+1 [cytoplasm] + L-isoleucine [vacuole] | several | - | YALI1_F37658g [YALI1F37658g] | -
R883: L-isoleucine transport | H+_p+1 [vacuole] + L-isoleucine [vacuole] => H+_p+1 [cytoplasm] + L-isoleucine [cytoplasm] | several | - | COBRAProtein795 [YALI1C04798g] or COBRAProtein791 [YALI1E13514g] | - Closed in the default model.
R2040: proline transport (vacuole) | H+_p+1 [cytoplasm] + L-proline [cytoplasm] <=> H+_p+1 [vacuole] + L-proline [vacuole] | several | - | - | -
R887: L-leucine transport, vacuoluar | L-leucine [cytoplasm] + H+_p+1 [vacuole] => H+_p+1 [cytoplasm] + L-leucine [vacuole] | several | - | YALI1_F37658g [YALI1F37658g] | - Closed in the default model.
R888: L-leucine transport, vacuoluar | H+_p+1 [vacuole] + L-leucine [vacuole] => H+_p+1 [cytoplasm] + L-leucine [cytoplasm] | several | - | COBRAProtein791 [YALI1E13514g] or COBRAProtein795 [YALI1C04798g] | - Closed in the default model.
R897: L-tyrosine transport | L-tyrosine [cytoplasm] + H+_p+1 [vacuole] => H+_p+1 [cytoplasm] + L-tyrosine [vacuole] | several | - | YALI1_E21478g [YALI1E21478g] or YALI1_F37658g [YALI1F37658g] | - Closed in the default model.
R898: L-tyrosine transport | H+_p+1 [vacuole] + L-tyrosine [vacuole] => H+_p+1 [cytoplasm] + L-tyrosine [cytoplasm] | several | - | COBRAProtein791 [YALI1E13514g] or COBRAProtein795 [YALI1C04798g] | - Closed in the default model.
R918: putrescine transport | putrescine [cytoplasm] + H+_p+1 [vacuole] => H+_p+1 [cytoplasm] + putrescine [vacuole] | several | - | YALI1_A15624g [YALI1A15624g] or YALI1_F10342g [YALI1F10342g] | - Closed in the default model.
R927: spermine transport | spermine [cytoplasm] + H+_p+1 [vacuole] => H+_p+1 [cytoplasm] + spermine [vacuole] | several | - | YALI1_B27564g [YALI1B27564g] or YALI1_A15624g [YALI1A15624g] or YALI1_F10342g [YALI1F10342g] | - Closed in the default model.
R2029: cytosol nonspecific dipeptidase | H2O + Gly_Glu => L-glutamate + L-glycine | vacuole | - | - | -

Genes: COBRAProtein774, YALI1_D31719g, YALI1_A20558g, YALI1_A17289g, YALI1_C25190g, COBRAProtein773, YALI1_F39426g, COBRAProtein601, YALI1_F15961g, YALI1_F37658g, COBRAProtein791, YALI1_D14670g, COBRAProtein795, YALI1_E21478g, YALI1_A15624g, YALI1_F10342g, YALI1_B27564g